One subsystem of BiGGr 562_64249, a genome-scale metabolic model of Escherichia coli (genome 562.64249): 208 reactions and 209 genes.
The model file names no subsystems; reactions are grouped by the subsystem or pathway that their identifiers have in BiGG, VMH, KEGG or MetaCyc, so a group may be only a fragment of its pathway.

reaction | equation | compartment | EC | gene rule | PMID
phosphopentomutase | alpha-D-ribose 1-phosphate(2-) <-> D-ribofuranose 5-phosphate(2-) | cytosol | 5.4.2, 5.4.2.2, 5.4.2.7 | PAGKAEPF_03942 | -
ribose 5-phosphate phosphatase | H2O + D-ribofuranose 5-phosphate(2-) -> phosphate + D-ribofuranose | cytosol | - | PAGKAEPF_04752 or PAGKAEPF_02191 or PAGKAEPF_04602 or PAGKAEPF_01791 or PAGKAEPF_03248 | -
ribokinase | ATP(4-) + D-ribofuranose -> ADP(3-) + hydron + D-ribofuranose 5-phosphate(2-) | cytosol | 2.7.1.15 | PAGKAEPF_03302 | -
Propionate kinase | ADP(3-) + propanoyl phosphate(2-) <-> ATP(4-) + propionate | cytosol | 2.7.2.15 | PAGKAEPF_02633 | -
xylulokinase | ATP(4-) + D-xylulose -> ADP(3-) + hydron + D-xylulose 5-phosphate(2-) | cytosol | 2.7.1.17 | PAGKAEPF_04022 or PAGKAEPF_03112 | -
galactokinase | ATP(4-) + alpha-D-galactose <-> ADP(3-) + alpha-D-galactose 1-phosphate(2-) + hydron | cytosol | 2.7.1.6 | PAGKAEPF_04687 | -
UDPglucose--hexose-1-phosphate uridylyltransferase | alpha-D-galactose 1-phosphate(2-) + UDP-alpha-D-glucose(2-) <-> D-glucopyranose 1-phosphate(2-) + UDP-alpha-D-galactose(2-) | cytosol | 2.7.7.12 | PAGKAEPF_04688 | -
phosphoglucomutase | D-glucopyranose 1-phosphate(2-) <-> D-glucopyranose 6-phosphate(2-) | cytosol | 5.4.2.2, 5.4.2.5, 5.4.2.8 | PAGKAEPF_02191 or PAGKAEPF_04616 or PAGKAEPF_00808 | -
alpha,alpha-trehalose-phosphate synthase (UDP-forming) | D-glucopyranose 6-phosphate(2-) + UDP-alpha-D-glucose(2-) -> hydron + alpha,alpha-trehalose 6-phosphate(2-) + UDP(3-) | cytosol | 2.4.1.15 | PAGKAEPF_01373 | -
Cinnamate dioxygenase | trans-cinnamate + hydron + NADH(2-) + dioxygen -> (E)-3-[(5S,6R)-5,6-dihydroxycyclohexa-1,3-dienyl]acrylate + NAD(1-) | cytosol | 1.14.12.19 | PAGKAEPF_02075 and PAGKAEPF_02071 and PAGKAEPF_02073 and PAGKAEPF_02072 | -
2,3-dihydroxycinnamate dehydrogenase | (E)-3-[(5S,6R)-5,6-dihydroxycyclohexa-1,3-dienyl]acrylate + NAD(1-) -> trans-caffeate + hydron + NADH(2-) | cytosol | 1.3.1.87 | PAGKAEPF_02074 | -
2,3-dihydroxycinnamate 1,2-dioxygenase | trans-caffeate + dioxygen -> hydron + 2-hydroxy-6-oxonona-2,4,7-trienedioate | cytosol | 1.13.11.16 | PAGKAEPF_04314 | -
lacaldehyde reductase (S-propane-1,2-diol forming) | hydron + (S)-lactaldehyde + NADH(2-) <-> (S)-propane-1,2-diol + NAD(1-) | cytosol | 1.1.1.77 | PAGKAEPF_02298 | -
aldehyde dehydrogenase (butanal, NAD) | butanal + H2O + NAD(1-) -> butyrate + 2 hydron + NADH(2-) | cytosol | - | - | -
Acetyl-CoA:butyrate-CoA transferase | acetyl-CoA(4-) + butyrate -> acetate + butyryl-CoA(4-) | cytosol | 2.8.3.8 | PAGKAEPF_01715 and PAGKAEPF_01714 | -
alcohol dehydrogenase (glycerol) | D-glyceraldehyde + hydron + NADH(2-) <-> glycerol + NAD(1-) | cytosol | 1.1.1.21, 1.1.1.72 | PAGKAEPF_00935 or PAGKAEPF_00727 | -
glycerol kinase | ATP(4-) + glycerol -> ADP(3-) + sn-glycerol 3-phosphate(2-) + hydron | cytosol | 2.7.1.30 | PAGKAEPF_03476 | -
glycerol-3-phosphatase | sn-glycerol 3-phosphate(2-) + H2O -> glycerol + phosphate | cytosol | 3.1.3.2, 3.1.3.21 | PAGKAEPF_04752 or PAGKAEPF_04602 | -
Glycerol dehydrogenase | glycerol + NAD(1-) -> dihydroxyacetone + hydron + NADH(2-) | cytosol | 1.1.1.6 | PAGKAEPF_03495 | -
Dihydroxyacetone phosphotransferase | dihydroxyacetone + phosphonatoenolpyruvate -> glycerone phosphate(2-) + pyruvate | cytosol | 2.7.1.121 | PAGKAEPF_00683 and PAGKAEPF_00681 and PAGKAEPF_01955 and PAGKAEPF_01954 and PAGKAEPF_00682 | -
Rhamnulose-1-phosphate aldolase | L-rhamnulose 1-phosphate(2-) <-> glycerone phosphate(2-) + (S)-lactaldehyde | cytosol | 4.1.2.19 | PAGKAEPF_03452 | -
Tagatose-bisphosphate aldolase | D-tagatofuranose 1,6-bisphosphate(4-) <-> glycerone phosphate(2-) + glyceraldehyde 3-phosphate(2-) | cytosol | 4.1.2.40 | (PAGKAEPF_02647 and PAGKAEPF_02654) or (PAGKAEPF_01588 and PAGKAEPF_01589) | -
glycerol-3-phosphate dehydrogenase (NADP) | sn-glycerol 3-phosphate(2-) + NADP(3-) <-> glycerone phosphate(2-) + hydron + NADPH(4-) | cytosol | 1.1.1.94 | PAGKAEPF_03159 | -
L-fuculose 1-phosphate aldolase | L-fuculose 1-phosphate(2-) <-> glycerone phosphate(2-) + (S)-lactaldehyde | cytosol | 4.1.2.17 | PAGKAEPF_02242 or PAGKAEPF_02299 | -
alkaline phosphatase | glycerone phosphate(2-) + H2O -> dihydroxyacetone + phosphate | cytosol | 3.1.3, 3.1.3.1, 3.1.3.2 | PAGKAEPF_02191 | -
lactaldehyde dehydrogenase | H2O + (S)-lactaldehyde + NAD(1-) -> 2 hydron + (S)-lactate + NADH(2-) | cytosol | 1.2.1.22 | PAGKAEPF_00873 | -
sorbitol-6-phosphate dehydrogenase | NAD(1-) + D-glucitol 6-phosphate(2-) <-> beta-D-fructofuranose 6-phosphate(2-) + hydron + NADH(2-) | cytosol | 1.1.1.140 | PAGKAEPF_02208 | -
mannose-6-phosphate isomerase | alpha-D-mannose 6-phosphate(2-) <-> beta-D-fructofuranose 6-phosphate(2-) | cytosol | 5.3.1.8 | PAGKAEPF_01071 | -
mannitol-1-phosphate 5-dehydrogenase | D-mannitol 1-phosphate(2-) + NAD(1-) <-> beta-D-fructofuranose 6-phosphate(2-) + hydron + NADH(2-) | cytosol | 1.1.1.17 | PAGKAEPF_03150 | -
D-fructose 6-phosphate phosphatase | beta-D-fructofuranose 6-phosphate(2-) + H2O -> beta-D-fructofuranose + phosphate | cytosol | - | PAGKAEPF_04752 or PAGKAEPF_03248 or PAGKAEPF_02191 or PAGKAEPF_01791 or PAGKAEPF_03374 | -
xylose isomerase | D-glucopyranose <-> beta-D-fructofuranose | cytosol | 5.3.1.5 | PAGKAEPF_03113 | -
hexokinase (D-fructose:ATP) | ATP(4-) + beta-D-fructofuranose -> ADP(3-) + beta-D-fructofuranose 6-phosphate(2-) + hydron | cytosol | 2.7.1.1, 2.7.1.4 | PAGKAEPF_04354 | -
Allulose 6-phosphate epimerase | D-psicose 6-phosphate(2-) <-> beta-D-fructofuranose 6-phosphate(2-) | cytosol | 5.1.3, 5.1.3.- | PAGKAEPF_03667 | -
Galactitol-1-phosphate dehydrogenase | galactitol 1-phosphate(2-) + NAD(1-) <-> hydron + NADH(2-) + D-tagatopyranose 1-phosphate(2-) | cytosol | 1.1.1.251, 1.1.1. | PAGKAEPF_01583 | -
Mannonate oxidoreductase | D-mannonate + NAD(1-) <-> D-fructofuranuronate + hydron + NADH(2-) | cytosol | 1.1.1.57 | PAGKAEPF_03889 | -
glucuronate isomerase (D-glucuronate) | D-glucopyranuronate <-> D-fructofuranuronate | cytosol | 5.3.1.12 | PAGKAEPF_02612 | -
tagaturonate reductase | D-altronate + NAD(1-) <-> hydron + NADH(2-) + D-tagaturonate | cytosol | 1.1.1.58 | PAGKAEPF_00979 | -
2-dehydro-L-gulonate reductase (NADH) | 2-dehydro-L-idonate + hydron + NADH(2-) -> L-idonate + NAD(1-) | cytosol | - | PAGKAEPF_03099 | -
L-idonate 5-dehydrogenase | 5-dehydro-D-gluconate + hydron + NADH(2-) <-> L-idonate + NAD(1-) | cytosol | 1.1.1.264, 1.1.1.366 | GAP | -
2,3-dihydroxyphenylpropionate dehydrogenase | 3-(cis-5,6-dihydroxycyclohexa-1,3-dienyl)propanoate + NAD(1-) -> 3-(2,3-dihydroxyphenyl)propanoate + hydron + NADH(2-) | cytosol | 1.3.1.87 | PAGKAEPF_02074 | -
2,3-dihydroxypheylpropionate 1,2-dioxygenase | 3-(2,3-dihydroxyphenyl)propanoate + dioxygen -> hydron + 2-hydroxy-6-oxonona-2,4-dienedioate | cytosol | 1.13.11.16 | PAGKAEPF_04314 | -
2,5-diketo-D-gluconate reductase (NADPH) | 2,5-didehydro-D-gluconate + hydron + NADPH(4-) -> 5-dehydro-D-gluconate + NADP(3-) | cytosol | 1.1.1, 1.1.1.215 | PAGKAEPF_03099 | -
5-keto-D-gluconate 5-reductase | D-gluconate + NAD(1-) <-> 5-dehydro-D-gluconate + hydron + NADH(2-) | cytosol | - | PAGKAEPF_02342 | -
L-indonate 5-dehydrogenase (NADP) | 5-dehydro-D-gluconate + hydron + NADPH(4-) -> L-idonate + NADP(3-) | cytosol | 1.1.1.264 | GAP | -
aldehyde dehydrogenase (acetaldehyde, NADP) | acetaldehyde + H2O + NADP(3-) -> acetate + 2 hydron + NADPH(4-) | cytosol | 1.2.1.-, 1.2.1.4, 1.2.1.5 | PAGKAEPF_03137 or PAGKAEPF_02529 or PAGKAEPF_02523 or PAGKAEPF_04451 or PAGKAEPF_03849 | -
2-dehydro-L-gulonate reductase (NADPH) | 2-dehydro-L-idonate + hydron + NADPH(4-) -> L-idonate + NADP(3-) | cytosol | - | PAGKAEPF_03099 | -
gamma-glutamyl-gamma aminobutyric acid dehydrogenase | gamma-glutamyl-gamma-aminobutyraldehyde + H2O + NADP(3-) <-> 4-(L-gamma-glutamylamino)butanoate + 2 hydron + NADPH(4-) | cytosol | 1.2.1.- | PAGKAEPF_00790 | -
gamma-glutamyl-gamma-aminobutyric acid hydrolase | 4-(L-gamma-glutamylamino)butanoate + H2O -> gamma-aminobutyric acid + L-glutamate(1-) | cytosol | 3.5.1.94 | PAGKAEPF_00788 | -
gamma glutamyl putrescine synthase | ATP(4-) + L-glutamate(1-) + 1,4-butanediammonium -> ADP(3-) + gamma-L-glutamylputrescinium(1+) + hydron + phosphate | cytosol | 6.3.1.11 | PAGKAEPF_00787 | -
gamma glutamyl putrescine oxidase | gamma-L-glutamylputrescinium(1+) + H2O + dioxygen -> gamma-glutamyl-gamma-aminobutyraldehyde + hydrogen peroxide + ammonium | cytosol | - | PAGKAEPF_00791 | -
Hydroxypyruvate reductase (NADPH) | hydron + 3-hydroxypyruvate + NADPH(4-) -> D-glycerate + NADP(3-) | cytosol | 1.1.1, 1.1.1.79, 1.1.1.81 | PAGKAEPF_00542 or PAGKAEPF_03099 | -
aldehyde dehydrogenase (propanal, NADP) | H2O + NADP(3-) + propanal -> 2 hydron + NADPH(4-) + propionate | cytosol | - | PAGKAEPF_03137 or PAGKAEPF_03849 or PAGKAEPF_02529 | -
3-keto-L-gulonate 6-phosphate decarboxylase | 3-dehydro-L-gulonate 6-phosphate + hydron -> CO2 + L-xylulose 5-phosphate(2-) | cytosol | 4.1.1.85 | PAGKAEPF_03782 or PAGKAEPF_03129 | -
L-xylulose 5-phosphate 3-epimerase | L-xylulose 5-phosphate(2-) -> L-ribulose 5-phosphate(2-) | cytosol | 5.-.-.-, 5.1.3.22 | PAGKAEPF_03783 or PAGKAEPF_03130 | -
L-ribulose-phosphate 4-epimerase | L-ribulose 5-phosphate(2-) <-> D-xylulose 5-phosphate(2-) | cytosol | 5.1.3.4 | PAGKAEPF_04020 or PAGKAEPF_03784 or PAGKAEPF_03131 | -
2,3 dioxo-L-gulonate reductase | 2,3-diketogulonate + hydron + NADH(2-) -> 3-dehydro-L-gulonate + NAD(1-) | cytosol | 1.1.1.130 | PAGKAEPF_03123 | -
3-keto-L-gulonate kinase | 3-dehydro-L-gulonate + ATP(4-) -> 3-dehydro-L-gulonate 6-phosphate + ADP(3-) + hydron | cytosol | 2.7.1.53 | PAGKAEPF_03128 | -
2,5-diketo-D-gluconate reductase | 2,5-didehydro-D-gluconate + hydron + NADPH(4-) -> 2-dehydro-L-idonate + NADP(3-) | cytosol | - | PAGKAEPF_02530 or PAGKAEPF_04164 | -
2-Dehydro-L-gulonate reductase to gluconate (NADH) | 2-dehydro-L-idonate + hydron + NADH(2-) -> D-gluconate + NAD(1-) | cytosol | - | PAGKAEPF_03099 | -
ureidoglycolate dehydrogenase | NAD(1-) + (-)-ureidoglycolate -> hydron + NADH(2-) + oxalurate | cytosol | 1.1.1.154, 1.1.1.350 | PAGKAEPF_04473 | -
3-(3-hydroxy-phenyl)propionate hydroxylase | 3-(3-hydroxyphenyl)propanoate + hydron + NADH(2-) + dioxygen -> 3-(2,3-dihydroxyphenyl)propanoate + H2O + NAD(1-) | cytosol | 1.14.13.127 | PAGKAEPF_04313 | -
malate decarboxylating oxidoreductase (decarboxylating) | (R)-malate(2-) + NAD(1-) -> CO2 + NADH(2-) + pyruvate | cytosol | 1.1.1.83 | PAGKAEPF_01277 | -
Hydroxypyruvate reductase (NADH) | hydron + 3-hydroxypyruvate + NADH(2-) -> D-glycerate + NAD(1-) | cytosol | 1.1.1.26, 1.1.1.29, 1.1.1.81 | PAGKAEPF_00542 or PAGKAEPF_03099 | -
L-galactonate oxidoreductase | L-galactonate + NAD(1-) -> hydron + NADH(2-) + D-tagaturonate | cytosol | 1.1.1. | PAGKAEPF_03915 | -
Phenylpropanoate Dioxygenase | hydron + NADH(2-) + dioxygen + 3-phenylpropionate -> 3-(cis-5,6-dihydroxycyclohexa-1,3-dienyl)propanoate + NAD(1-) | cytosol | 1.14.12.19 | PAGKAEPF_02075 and PAGKAEPF_02071 and PAGKAEPF_02073 and PAGKAEPF_02072 | -
aldehyde dehydrogenase (phenylacetaldehyde, NAD) | H2O + NAD(1-) + phenylacetaldehyde <-> 2 hydron + NADH(2-) + phenylacetate | cytosol | 1.2.1.39, 1.2.1.5 | PAGKAEPF_00847 | -
3-hydroxycinnamate hydroxylase | trans-3-coumarate + hydron + NADH(2-) + dioxygen -> trans-caffeate + H2O + NAD(1-) | cytosol | 1.14.13.127 | PAGKAEPF_04313 | -
7-?-hydroxysteroid dehydrogenase | Cholate c + NAD(1-) -> 3alpha,12alpha-dihydroxy-7-oxo-5beta-cholanate + hydron + NADH(2-) | cytosol | - | PAGKAEPF_01078 | -
Propane-1,2-diol:NADP+ 1-oxidoreductase | hydron + (R)-lactaldehyde + NADPH(4-) -> (R)-propane-1,2-diol + NADP(3-) | cytosol | 1.1.1 | PAGKAEPF_04291 | -
oxepin-CoA hydrolase/ 3-oxo-5,6-dehydrosuberyl-CoA semialdehyde dehydrogenase (NADP+) | 2-oxepin-2(3H)-ylideneacetyl-CoA(4-) + 2 H2O + NADP(3-) -> 3-oxo-5,6-dehydrosuberyl-CoA(5-) + 2 hydron + NADPH(4-) | cytosol | - | PAGKAEPF_00849 | -
3-oxo-5,6-dehydrosuberyl-CoA thiolase | 3-oxo-5,6-dehydrosuberyl-CoA(5-) + coenzyme A(4-) -> 2,3-didehydroadipoyl-CoA(5-) + acetyl-CoA(4-) | cytosol | 2.3.1.223 | PAGKAEPF_00859 and PAGKAEPF_00856 | -
2,3-dehydroadipyl-CoA hydratase | 2,3-didehydroadipoyl-CoA(5-) + H2O <-> (3S)-hydroxyadipyl-CoA(5-) | cytosol | 4.2.1.17 | PAGKAEPF_00855 | -
3-hydroxyadipyl-CoA dehydrogenase (NAD+) | (3S)-hydroxyadipyl-CoA(5-) + NAD(1-) <-> hydron + NADH(2-) + 3-oxoadipyl-CoA(5-) | cytosol | 1.1.1.157, 1.1.1.35 | PAGKAEPF_00857 | -
Methylmalonyl-CoA decarboxylase | hydron + (S)-methylmalonyl-CoA(5-) -> CO2 + propionyl-CoA(4-) | cytosol | 4.1.1.41, 4.1.1.9 | PAGKAEPF_02429 | -
Propanoyl-CoA: succinate CoA-transferase | propionyl-CoA(4-) + succinate(2-) -> propionate + succinyl-CoA(5-) | cytosol | 2.8.3.1 | PAGKAEPF_02430 | -
acetate-CoA ligase (ADP-forming) | ATP(4-) + coenzyme A(4-) + propionate -> ADP(3-) + phosphate + propionyl-CoA(4-) | cytosol | 6.2.1.13 | PAGKAEPF_03649 or PAGKAEPF_04301 | -
Phosphate acetyltransferase | phosphate + propionyl-CoA(4-) -> coenzyme A(4-) + propanoyl phosphate(2-) | cytosol | 2.3.1.222, 2.3.1.8 | PAGKAEPF_01795 | -
phenylacetate-CoA ligase | ATP(4-) + coenzyme A(4-) + phenylacetate -> adenosine 5'-monophosphate(2-) + phenylacetyl-CoA(4-) + diphosphate(3-) | cytosol | 6.2.1.30 | PAGKAEPF_00860 | -
phenylacetyl-CoA thioesterase | H2O + phenylacetyl-CoA(4-) -> coenzyme A(4-) + hydron + phenylacetate | cytosol | - | PAGKAEPF_00858 | -
maltose O-acetyltransferase | acetyl-CoA(4-) + maltose <-> 1-O-acetylmaltose + coenzyme A(4-) | cytosol | 2.3.1.79 | PAGKAEPF_04417 | -
D-glucose O-acetyltransferase | acetyl-CoA(4-) + D-glucopyranose <-> 6-O-acetyl-beta-D-glucose + coenzyme A(4-) | cytosol | 2.3.1.79 | PAGKAEPF_04417 | -
2-Oxobutanoate formate lyase | 2-oxobutanoate + coenzyme A(4-) -> formate + propionyl-CoA(4-) | cytosol | 2.3.1, 2.3.1.54 | (PAGKAEPF_00368 and PAGKAEPF_00414 and PAGKAEPF_02112) or (PAGKAEPF_00368 and PAGKAEPF_00414) or (PAGKAEPF_00368 and PAGKAEPF_02632) | -
Formyl-CoA Transferase | formyl-CoA(4-) + oxalate(2-) <-> formate + oxalyl-CoA(5-) | cytosol | 2.8.3.16 | PAGKAEPF_01912 | -
Oxalyl-CoA decarboxylase | hydron + oxalyl-CoA(5-) -> CO2 + formyl-CoA(4-) | cytosol | 4.1.1.8 | PAGKAEPF_01911 | -
2-methylcitrate synthase | H2O + oxaloacetate(2-) + propionyl-CoA(4-) -> 2-methylcitrate(3-) + coenzyme A(4-) + hydron | cytosol | 2.3.3.5 | PAGKAEPF_04299 | -
2-methylcitrate dehydratase | 2-methylcitrate(3-) -> (Z)-but-2-ene-1,2,3-tricarboxylate + H2O | cytosol | 4.2.1.79 | PAGKAEPF_04300 | -
2-methylisocitrate dehydratase | (Z)-but-2-ene-1,2,3-tricarboxylate + H2O <-> (2S,3R)-3-hydroxybutane-1,2,3-tricarboxylate | cytosol | 4.2.1.99 | PAGKAEPF_04074 | -
methylisocitrate lyase | (2S,3R)-3-hydroxybutane-1,2,3-tricarboxylate <-> pyruvate + succinate(2-) | cytosol | 4.1.3.30 | PAGKAEPF_04297 | -
2-dehydro-3-deoxy-6-phosphogalactonate aldolase | 6-phosphonato-2-dehydro-3-deoxy-D-galactate(3-) <-> glyceraldehyde 3-phosphate(2-) + pyruvate | cytosol | 4.1.2.21, 4.1.2.55 | PAGKAEPF_03244 | -
Glyceraldehyde-3-phosphate phosphatase | glyceraldehyde 3-phosphate(2-) + H2O -> D-glyceraldehyde + phosphate | cytosol | - | PAGKAEPF_01202 | -
2-keto-3-deoxy-L-rhamnonate aldolase | 2-dehydro-3-deoxy-L-rhamnonate <-> (S)-lactaldehyde + pyruvate | cytosol | - | PAGKAEPF_01740 | -
lacaldehyde reductase (S-propane-1,2-diol forming) | hydron + (S)-lactaldehyde + NADPH(4-) -> (S)-propane-1,2-diol + NADP(3-) | cytosol | - | PAGKAEPF_04291 | -
1,3-propanediol dehydrogenase | 3-hydroxypropanal + hydron + NADPH(4-) <-> propane-1,3-diol + NADP(3-) | cytosol | - | PAGKAEPF_02529 | -
acrylyl-CoA reductase | NADP(3-) + propionyl-CoA(4-) <-> hydron + NADPH(4-) + acryloyl-CoA(4-) | cytosol | 1.3.1.-, 1.3.1.84 | PAGKAEPF_02768 | -
2,5-diketo-D-gluconate reductase (NADH) | 2,5-didehydro-D-gluconate + hydron + NADH(2-) -> 5-dehydro-D-gluconate + NAD(1-) | cytosol | - | PAGKAEPF_03099 | -
5-dehydro-D-gluconate reductase | 5-dehydro-D-gluconate + hydron + NADPH(4-) -> D-gluconate + NADP(3-) | cytosol | 1.1.1, 1.1.1.69 | GAP | -
3-Hydroxypropanal Dehydrogenase | 3-hydroxypropanal + H2O + NAD(1-) -> 3-hydroxypropionate + 2 hydron + NADH(2-) | cytosol | - | PAGKAEPF_00790 | -
2-Dehydro-L-gulonate reductase to gluconate (NADPH) | 2-dehydro-L-idonate + hydron + NADPH(4-) -> D-gluconate + NADP(3-) | cytosol | - | PAGKAEPF_03099 | -
NADPH-dependent curcumin reductase | curcumin + hydron + NADPH(4-) -> dihydrocurcumin + NADP(3-) | cytosol | - | PAGKAEPF_00908 | -
NADPH-dependent dihydrocurcumin reductase | dihydrocurcumin + hydron + NADPH(4-) -> NADP(3-) + tetrahydrocurcumin | cytosol | - | PAGKAEPF_00908 | -
3-sulfolactaldehyde reductase | hydron + NADH(2-) + 3-sulfolactaldehyde(1-) -> 3-sulfopropanediol(1-) + NAD(1-) | cytosol | - | PAGKAEPF_03429 | -
myo-Inositol:oxygen oxidoreductase | myo-inositol + dioxygen <-> D-glucopyranuronate + H2O + hydron | cytosol | 1.13.99.1 | PAGKAEPF_03002 | -
ring 1,2-phenylacetyl-CoA epoxidase (NADPH) | hydron + NADPH(4-) + dioxygen + phenylacetyl-CoA(4-) -> H2O + NADP(3-) + 2-(1,2-epoxy-1,2-dihydrophenyl)acetyl-CoA(4-) | cytosol | - | PAGKAEPF_00853 and PAGKAEPF_00850 and PAGKAEPF_00854 and PAGKAEPF_00851 and PAGKAEPF_00852 | -
ring 1,2-epoxyphenylacetyl-CoA isomerase (oxepin-CoA forming) | 2-(1,2-epoxy-1,2-dihydrophenyl)acetyl-CoA(4-) <-> 2-oxepin-2(3H)-ylideneacetyl-CoA(4-) | cytosol | - | PAGKAEPF_00856 | -
2-dehydro-3-deoxy-D-arabinonate Aldolase | 2-dehydro-3-deoxy-D-arabinonate <-> (Z)-1,2-ethenediol + pyruvate | cytosol | - | GAP | -
Methylmalonyl-CoA mutase | succinyl-CoA(5-) -> (S)-methylmalonyl-CoA(5-) | cytosol | - | PAGKAEPF_02427 | -
acetyl-CoA:acetoacetyl-CoA transferase | acetoacetate + acetyl-CoA(4-) -> acetoacetyl-CoA(4-) + acetate | cytosol | 2.8.3.8, 2.8.3.9 | (PAGKAEPF_01715 and PAGKAEPF_01714) or PAGKAEPF_01156 | -
Acetyl-CoA:hexanoate-CoA transferase | acetyl-CoA(4-) + hexanoate -> acetate + hexanoyl-CoA(4-) | cytosol | 2.8.3.8 | PAGKAEPF_01715 and PAGKAEPF_01714 | -
glucuronate isomerase (D-galacturonate) | aldehydo-D-galacturonate <-> D-tagaturonate | cytosol | 5.3.1.12 | PAGKAEPF_02612 | -
2-hydroxy-6-ketonona-2,4-dienedioic acid hydrolase | H2O + 2-hydroxy-6-oxonona-2,4-dienedioate -> hydron + 2-oxopent-4-enoate + succinate(2-) | cytosol | 3.7.1.14 | PAGKAEPF_04315 | -
2-oxopent-4-enoate hydratase | H2O + 2-oxopent-4-enoate -> (S)-4-hydroxy-2-oxopentanoate | cytosol | 4.2.1.80 | PAGKAEPF_04316 | -
4-hydroxy-2-oxopentanoate aldolase | (S)-4-hydroxy-2-oxopentanoate -> acetaldehyde + pyruvate | cytosol | 4.1.2, 4.1.2.n4, 4.1.3.39 | PAGKAEPF_04318 | -
2-hydroxy-6-ketononotrienedioate hydrolase | H2O + 2-hydroxy-6-oxonona-2,4,7-trienedioate -> fumarate(2-) + hydron + 2-oxopent-4-enoate | cytosol | 3.7.1.14 | PAGKAEPF_04315 | -
trehalose-6-phosphate hydrolase | H2O + alpha,alpha-trehalose 6-phosphate(2-) -> D-glucopyranose 6-phosphate(2-) + D-glucopyranose | cytosol | 3.2.1.122, 3.2.1.93 | PAGKAEPF_03827 | -
Fructoselysine phosphate deglycase | fructoselysine 6-phosphate(1-) + H2O <-> D-glucopyranose 6-phosphate(2-) + L-lysinium(1+) | cytosol | - | PAGKAEPF_02888 | -
trehalose-phosphatase | H2O + alpha,alpha-trehalose 6-phosphate(2-) -> phosphate + alpha,alpha-trehalose | cytosol | 3.1.3.12 | PAGKAEPF_01374 | -
alpha,alpha-trehalase | H2O + alpha,alpha-trehalose -> 2 D-glucopyranose | cytosol | 3.2.1.28 | PAGKAEPF_03062 | -
UDPglucose 4-epimerase | UDP-alpha-D-glucose(2-) <-> UDP-alpha-D-galactose(2-) | cytosol | 5.1.3.2 | PAGKAEPF_04689 | -
hexokinase (D-mannose:ATP) | ATP(4-) + D-mannopyranose -> ADP(3-) + hydron + alpha-D-mannose 6-phosphate(2-) | cytosol | 2.7.1.1, 2.7.1.7 | - | -
phosphomannomutase | alpha-D-mannose 1-phosphate(2-) <-> alpha-D-mannose 6-phosphate(2-) | cytosol | 5.4.2.8 | PAGKAEPF_01545 | -
mannose 6-phosphate phosphatase | H2O + alpha-D-mannose 6-phosphate(2-) -> D-mannopyranose + phosphate | cytosol | - | PAGKAEPF_04752 or PAGKAEPF_01202 or PAGKAEPF_03248 or PAGKAEPF_03374 | -
L-ribulokinase (L-ribulose) | ATP(4-) + L-ribulose -> ADP(3-) + hydron + L-ribulose 5-phosphate(2-) | cytosol | 2.7.1.16 | PAGKAEPF_04022 | -
2-dehydro-3-deoxygluconokinase | 2-dehydro-3-deoxy-D-gluconate + ATP(4-) -> 2-dehydro-3-deoxy-6-phosphonato-D-gluconate(3-) + ADP(3-) + hydron | cytosol | 2.7.1.178, 2.7.1.45 | PAGKAEPF_03069 | -
fructose-1-phosphate kinase | ATP(4-) + beta-D-fructofuranose 1-phosphate(2-) -> ADP(3-) + beta-D-fructofuranose 1,6-bisphosphate(4-) + hydron | cytosol | 2.7.1.56 | PAGKAEPF_01661 | -
L-fuculokinase | ATP(4-) + L-fuculose -> ADP(3-) + L-fuculose 1-phosphate(2-) + hydron | cytosol | 2.7.1.51 | PAGKAEPF_02302 | -
N-acetyl-D-mannosamine kinase | N-acetyl-D-mannosamine + ATP(4-) -> N-acetyl-D-mannopyranosamine 6-phosphate(2-) + ADP(3-) + hydron | cytosol | 2.7.1.60 | PAGKAEPF_02738 | -
N-acetylmannosamine 6-phosphate epimerase | N-acetyl-D-mannopyranosamine 6-phosphate(2-) <-> N-acetyl-D-glucosamine 6-phosphate(2-) | cytosol | 5.1.3.9 | PAGKAEPF_02739 | -
N-acetylglucosamine-6-phosphate deacetylase | N-acetyl-D-glucosamine 6-phosphate(2-) + H2O -> acetate + alpha-D-glucosamine 6-phosphate(1-) | cytosol | 3.5.1.25 | PAGKAEPF_04604 | -
glucosamine-6-phosphate deaminase | alpha-D-glucosamine 6-phosphate(1-) + H2O -> beta-D-fructofuranose 6-phosphate(2-) + ammonium | cytosol | 3.5.99.6 | PAGKAEPF_04605 | -
2-dehydro-3-deoxygalactonokinase | 2-dehydro-3-deoxy-D-galactonate + ATP(4-) -> 6-phosphonato-2-dehydro-3-deoxy-D-galactate(3-) + ADP(3-) + hydron | cytosol | 2.7.1.178, 2.7.1.58 | PAGKAEPF_03245 | -
Fructoselysine Kinase | ATP(4-) + fructosyllysine(1+) -> ADP(3-) + fructoselysine 6-phosphate(1-) + hydron | cytosol | - | PAGKAEPF_02890 | -
ribose 1-phosphokinase | ATP(4-) + alpha-D-ribose 1-phosphate(2-) -> ADP(3-) + hydron + alpha-D-ribose 1,5-bisphosphate(4-) | cytosol | - | - | -
ribose-1,5-bisphosphokinase | ATP(4-) + alpha-D-ribose 1,5-bisphosphate(4-) -> ADP(3-) + 5-O-phosphonato-alpha-D-ribofuranosyl diphosphate(5-) | cytosol | 2.7.4.23 | PAGKAEPF_03676 | -
Allose kinase | aldehydo-D-allose + ATP(4-) -> ADP(3-) + D-allose 6-phosphate(2-) + hydron | cytosol | 2.7.1.55 | PAGKAEPF_03666 | -
Allose 6-phosphate isomerase | D-allose 6-phosphate(2-) <-> D-psicose 6-phosphate(2-) | cytosol | 5.3.1.6 | PAGKAEPF_03672 | -
rhamnulokinase | ATP(4-) + L-rhamnulose -> ADP(3-) + hydron + L-rhamnulose 1-phosphate(2-) | cytosol | 2.7.1.5 | PAGKAEPF_03454 | -
L-xylulokinase | ATP(4-) + L-xylulose -> ADP(3-) + hydron + L-xylulose 5-phosphate(2-) | cytosol | 2.7.1.53 | PAGKAEPF_04022 or PAGKAEPF_03128 | -
6-deoxy-6-sulfofructose kinase | ATP(4-) + 6-deoxy-6-sulfo-D-fructofuranose(1-) -> ADP(3-) + hydron + 6-deoxy-6-sulfo-D-fructofuranose 1-phosphate(3-) | cytosol | - | PAGKAEPF_03430 | -
6-deoxy-6-sulfofructose-1-phosphate aldolase | 6-deoxy-6-sulfo-D-fructofuranose 1-phosphate(3-) -> glycerone phosphate(2-) + 3-sulfolactaldehyde(1-) | cytosol | - | PAGKAEPF_03428 | -
?-D-ribose 1-methylphosphonate 5-triphosphate synthase | ATP(4-) + methylphosphonate(1-) -> adenine + alpha-D-ribose 1-methylphosphonate 5-triphosphate(5-) | cytosol | - | PAGKAEPF_03678 and PAGKAEPF_03682 and PAGKAEPF_03681 and PAGKAEPF_03683 | -
RPnTP hydrolase | H2O + alpha-D-ribose 1-methylphosphonate 5-triphosphate(5-) -> hydron + diphosphate(3-) + alpha-D-ribose 1-methylphosphonate 5-phosphate(3-) | cytosol | - | PAGKAEPF_03677 | -
carbon-phosphorous lyase | alpha-D-ribose 1-methylphosphonate 5-phosphate(3-) -> methane + 5-phosphonato-alpha-D-ribose cyclic-1,2-phosphate(3-) | cytosol | - | PAGKAEPF_03680 | -
5-phospho-?-D-ribosyl 1,2-cyclic phosphate phosphodiesterase | H2O + 5-phosphonato-alpha-D-ribose cyclic-1,2-phosphate(3-) -> hydron + alpha-D-ribose 1,5-bisphosphate(4-) | cytosol | - | PAGKAEPF_03674 | -
arabinose-5-phosphate isomerase | D-ribulose 5-phosphate(2-) <-> aldehydo-D-arabinose 5-phosphate(2-) | cytosol | 5.3.1.13 | PAGKAEPF_02714 or PAGKAEPF_02211 | -
L-rhamnose isomerase | L-rhamnopyranose <-> L-rhamnulose | cytosol | 5.3.1.14 | PAGKAEPF_03453 | -
L(+)-tartrate dehydratase | L-tartrate(2-) -> H2O + oxaloacetate(2-) | cytosol | 4.2.1.32 | PAGKAEPF_02582 and PAGKAEPF_02581 | -
D-mannonate hydrolyase | D-mannonate -> 2-dehydro-3-deoxy-D-gluconate + H2O | cytosol | 4.2.1.8 | PAGKAEPF_03888 | -
altronate hydrolase | D-altronate -> 2-dehydro-3-deoxy-D-gluconate + H2O | cytosol | 4.2.1.7 | PAGKAEPF_02611 | -
b-galactosidase | H2O + lactose -> alpha-D-galactose + D-glucopyranose | cytosol | 3.2.1.108, 3.2.1.23 | PAGKAEPF_04310 | -
xylose isomerase | D-xylopyranose <-> D-xylulose | cytosol | 5.3.1.5 | PAGKAEPF_03113 | -
Phosphoglycolate phosphatase | 2-phosphonatoglycolate(3-) + H2O -> glycolate + phosphate | cytosol | 3.1.3.18 | PAGKAEPF_02902 | -
Glycolate oxidase | glycolate + ubiquinone-8 -> glyoxylate + ubiquinol-8 | cytosol | - | PAGKAEPF_02491 and PAGKAEPF_02490 and PAGKAEPF_02489 | -
Glycolate oxidase | glycolate + menaquinone-8 -> glyoxylate + menaquinol-8 | cytosol | - | PAGKAEPF_02491 and PAGKAEPF_02490 and PAGKAEPF_02489 | -
Glycolate oxidase | 2-demethylmenaquinone-8 + glycolate -> 2-demethylmenaquinol-8 + glyoxylate | cytosol | - | PAGKAEPF_02491 and PAGKAEPF_02490 and PAGKAEPF_02489 | -
adenosine hydrolase | adenosine + H2O -> adenine + D-ribofuranose | cytosol | 3.2.2.1, 3.2.2.7, 3.2.2.8 | PAGKAEPF_03990 | -
L-arabinose isomerase | aldehydo-L-arabinose <-> L-ribulose | cytosol | 5.3.1.4, 5.3.1.5 | PAGKAEPF_04021 | -
L-fucose isomerase | alpha-L-fucose <-> L-fuculose | cytosol | 5.3.1.3 | PAGKAEPF_02301 | -
2-O-alpha-mannosyl-6-phosphate-D-glycerate hydrolase | H2O + 2-O-(6-phospho-alpha-D-mannosyl)-D-glycerate -> D-glycerate + alpha-D-mannose 6-phosphate(2-) | cytosol | 3.2.1.170 | PAGKAEPF_04661 | -
N-acetylmuramate 6-phosphate hydrolase | N-acetyl-beta-muramate 6-phosphate + H2O -> N-acetyl-D-glucosamine 6-phosphate(2-) + (R)-lactate | cytosol | 4.2.1.126 | PAGKAEPF_01967 | -
Cytidine hydrolase | cytidine + H2O -> cytosine + D-ribofuranose | cytosol | 3.2.2.3, 3.2.2.8 | PAGKAEPF_01654 or PAGKAEPF_04583 or PAGKAEPF_03990 | -
Taurine dioxygenase | 2-oxoglutarate(2-) + dioxygen + taurine -> ammonioacetaldehyde + CO2 + hydron + sulfite + succinate(2-) | cytosol | 1.14.11.17 | PAGKAEPF_04331 | -
phosphopentomutase 2 (deoxyribose) | 2-deoxy-alpha-D-ribose 1-phosphate(2-) <-> 2-deoxy-D-ribofuranose 5-phosphate(2-) | cytosol | 5.4.2.7 | PAGKAEPF_03942 | -
deoxyribose-phosphate aldolase | 2-deoxy-D-ribofuranose 5-phosphate(2-) -> acetaldehyde + glyceraldehyde 3-phosphate(2-) | cytosol | 4.1.2.4 | PAGKAEPF_03940 | -
N-Acetylneuraminate lyase | N-acetyl-beta-neuraminate -> N-acetyl-D-mannosamine + pyruvate | cytosol | 4.1.3.3 | PAGKAEPF_02741 | -
glucarate dehydratase | D-glucarate(2-) -> 5-dehydro-4-deoxy-D-glucarate(2-) + H2O | cytosol | 4.2.1.40 | PAGKAEPF_02287 or PAGKAEPF_02286 | -
5-dehydro-4-deoxyglucarate aldolase | 5-dehydro-4-deoxy-D-glucarate(2-) -> 2-hydroxy-3-oxopropanoate + pyruvate | cytosol | 4.1.2.20 | PAGKAEPF_02641 | -
hydroxypyruvate isomerase | 3-hydroxypyruvate <-> 2-hydroxy-3-oxopropanoate | cytosol | 5.3.1.22 | PAGKAEPF_04465 | -
Arbutin 6-phosphate glucohydrolase | arbutin 6-phosphate(2-) + H2O -> D-glucopyranose 6-phosphate(2-) + hydroquinone | cytosol | 3.2.1.86 | PAGKAEPF_02412 or PAGKAEPF_03271 or PAGKAEPF_02219 | -
Phytase (periplasm) | 6 H2O + myo-inositol hexakisphosphate(12-) -> myo-inositol + 6 phosphate | periplasm | - | PAGKAEPF_00492 | -
alpha,alpha-trehalase (periplasm) | H2O + alpha,alpha-trehalose -> 2 D-glucopyranose | periplasm | 3.2.1.28 | PAGKAEPF_00680 | -
Lyxose isomerase | L-lyxopyranose -> L-xylulose | cytosol | 5.3.1.- | PAGKAEPF_03453 | -
aldose-1-epimerase | beta-D-galactose -> alpha-D-galactose | periplasm | 5.1.3.3 | PAGKAEPF_04686 | -
UDPgalactose pyrophosphohydrolase | H2O + UDP-alpha-D-galactose(2-) -> alpha-D-galactose 1-phosphate(2-) + 2 hydron + uridine 5'-monophosphate(2-) | periplasm | 3.6.1.45 | PAGKAEPF_04438 | -
D-galactose 1-phosphatase | alpha-D-galactose 1-phosphate(2-) + H2O -> alpha-D-galactose + phosphate | periplasm | 3.1.3.94 | PAGKAEPF_00512 | -
UDP-N-acetyl-D-glucosamine pyrophosphohydrolase (periplasm) | H2O + UDP-N-acetyl-alpha-D-glucosamine(2-) -> N-acetyl-alpha-D-glucosamine 1-phosphate(2-) + 2 hydron + uridine 5'-monophosphate(2-) | periplasm | 3.6.1.45 | PAGKAEPF_04438 | -
N-acetyl-D-glucosamine 1-phosphatase (periplasm) | N-acetyl-alpha-D-glucosamine 1-phosphate(2-) + H2O -> N-acetyl-D-glucosamine + phosphate | periplasm | 3.1.3.10 | - | -
UDP-N-acetyl-D-galactosamine pyrophosphohydrolase (periplasm) | H2O + UDP-N-acetyl-alpha-D-galactosamine(2-) -> N-acetyl-alpha-D-galactosamine 1-phosphate(2-) + 2 hydron + uridine 5'-monophosphate(2-) | periplasm | 3.6.1.45 | PAGKAEPF_04438 | -
N-acetyl-D-galactosamine 1-phosphatase (periplasm) | N-acetyl-alpha-D-galactosamine 1-phosphate(2-) + H2O -> N-acetyl-alpha-D-galactosamine + phosphate | periplasm | 3.1.3.10 | - | -
UDP-D-glucuronate pyrophosphohydrolase (periplasm) | H2O + UDP-alpha-D-glucuronate(3-) -> 1-phosphonato-alpha-D-glucuronate(3-) + 2 hydron + uridine 5'-monophosphate(2-) | periplasm | - | PAGKAEPF_04438 | -
Glucuronate 1-phosphate phosphatase (periplasm) | 1-phosphonato-alpha-D-glucuronate(3-) + H2O -> D-glucopyranuronate + phosphate | periplasm | - | - | -
b-galactosidase | H2O + lactose -> alpha-D-galactose + D-glucopyranose | periplasm | 3.2.1.108, 3.2.1.23 | PAGKAEPF_01625 | -
L-fucose isomerase | D-arabinopyranose <-> D-ribulose | cytosol | 5.3.1.3 | PAGKAEPF_02301 | -
ribose 5-phosphate phosphatase | H2O + D-ribofuranose 5-phosphate(2-) -> phosphate + D-ribofuranose | periplasm | - | PAGKAEPF_03635 or PAGKAEPF_04343 | -
Uridine hydrolase | H2O + uridine -> D-ribofuranose + uracil | cytosol | 3.2.2.3 | PAGKAEPF_01654 or PAGKAEPF_04583 or PAGKAEPF_03990 | -
galactarate dehydratase | galactarate(2-) -> 5-dehydro-4-deoxy-D-glucarate(2-) + H2O | cytosol | 4.2.1.42 | PAGKAEPF_02643 | -
glycerol 2-phosphate phosphatase (periplasmic) | glycerol 2-phosphate(2-) + H2O -> glycerol + phosphate | periplasm | 3.1.3.19 | PAGKAEPF_03635 or PAGKAEPF_04343 | -
UDPglucose pyrophosphohydrolase | H2O + UDP-alpha-D-glucose(2-) -> D-glucopyranose 1-phosphate(2-) + 2 hydron + uridine 5'-monophosphate(2-) | periplasm | 3.6.1.45, 3.6.1.8, 3.6.1.9 | PAGKAEPF_04438 | -
galactonate dehydratase | D-galactonate -> 2-dehydro-3-deoxy-D-galactonate + H2O | cytosol | 4.2.1.140, 4.2.1.6 | PAGKAEPF_03243 | -
2-deoxyglucose-6-phosphatase | 2-deoxy-D-glucopyranose 6-phosphate(2-) + H2O -> 2-deoxy-D-glucopyranose + phosphate | cytosol | 3.1.3.68 | PAGKAEPF_03374 or PAGKAEPF_01202 or PAGKAEPF_01791 or PAGKAEPF_04405 | -
6-phospho-beta-glucosidase | 6-phosphonato-beta-D-glucosyl-(1->4)-D-glucose(2-) + H2O -> D-glucopyranose 6-phosphate(2-) + D-glucopyranose | cytosol | - | PAGKAEPF_01209 or PAGKAEPF_02219 or PAGKAEPF_03271 | -
D(-)-tartrate dehydratase | D-tartrate(2-) -> H2O + oxaloacetate(2-) | cytosol | 4.2.1.81 | PAGKAEPF_03705 | -
fructoselysine 3-epimerase | psicosyllysine(1+) <-> fructosyllysine(1+) | cytosol | - | PAGKAEPF_02889 | -
cyclic bis(3->5')diguanylate phosphodiesterase | c-di-GMP(2-) + H2O -> pGpG(3-) + hydron | cytosol | - | PAGKAEPF_02035 or PAGKAEPF_00946 or PAGKAEPF_03068 or PAGKAEPF_00776 or PAGKAEPF_04281 | -
Phosphogluconate phosphatase | 6-phosphonatooxy-D-gluconate + H2O -> D-gluconate + phosphate | cytosol | - | PAGKAEPF_03265 or PAGKAEPF_02191 | -
glycerol-2-phosphate phosphatase | glycerol 2-phosphate(2-) + H2O -> glycerol + phosphate | cytosol | 3.1.3.19 | PAGKAEPF_02066 | -
2-hydroxyethyldisulfide reductase | 2,2'-dithiodiethanol + 2 glutathionate(1-) -> glutathione disulfide(2-) + 2 mercaptoethanol | cytosol | - | PAGKAEPF_02508 or PAGKAEPF_01800 | -
phenylhydantoinase | D-5-phenylhydantoin + H2O -> N-carbamoyl-D-phenylglycine | cytosol | - | PAGKAEPF_02384 | -
hydroxyphenylacetyl-CoA thioesterase | 3,4-dihydroxyphenylacetyl-CoA(4-) + H2O -> (3,4-dihydroxyphenyl)acetate + coenzyme A(4-) + hydron | cytosol | - | PAGKAEPF_00858 | -
chito-oligosaccharide mono-deacetylase | diacetylchitobiose-6'-phosphate(2-) + H2O -> acetate + N'-monoacetylchitobiose-6'-phosphate(1-) | cytosol | - | PAGKAEPF_01208 | -
monoacetylchitobiose-6-phosphate hydrolase | H2O + N'-monoacetylchitobiose-6'-phosphate(1-) -> N-acetyl-D-glucosamine 6-phosphate(2-) + 2-ammonio-2-deoxy-D-glucopyranose | cytosol | - | PAGKAEPF_01209 | -
erythrose-4-phosphate phosphatase | D-erythrose 4-phosphate(2-) + H2O -> D-erythrose + phosphate | cytosol | - | PAGKAEPF_04752 or PAGKAEPF_01791 or PAGKAEPF_02191 or PAGKAEPF_03374 or PAGKAEPF_01202 | -
Ribulose-5-Phosphate Phosphatase | H2O + D-ribulose 5-phosphate(2-) -> phosphate + D-ribulose | cytosol | - | PAGKAEPF_01791 | -
3-phosphohydroxypyruvate phosphatase | 3-phosphonatooxypyruvate(3-) + H2O -> 3-hydroxypyruvate + phosphate | cytosol | - | PAGKAEPF_01290 | -
sulfoquinovosidase | H2O + 3-(alpha-D-6-sulfoquinovosyl)-sn-glycerol(1-) -> glycerol + 6-sulfo-alpha-D-quinovose(1-) | cytosol | - | PAGKAEPF_03425 | -
sulfoquinovose isomerase | 6-sulfo-alpha-D-quinovose(1-) -> 6-deoxy-6-sulfo-D-fructofuranose(1-) | cytosol | - | PAGKAEPF_03427 | -
D-fructose 1-phosphate phosphatase | beta-D-fructofuranose 1-phosphate(2-) + H2O -> beta-D-fructofuranose + phosphate | cytosol | - | PAGKAEPF_02191 or PAGKAEPF_01791 or PAGKAEPF_04752 or PAGKAEPF_03248 | -
D-xylonate dehydratase | D-xylonate <-> 2-dehydro-3-deoxy-D-arabinonate + H2O | cytosol | - | GAP | -
L-rhamnonate dehydratase | L-rhamnonate <-> H2O + 2-dehydro-3-deoxy-L-rhamnonate | cytosol | - | GAP | -

Subsystem: Alternate Carbon Metabolism